Glutamate metabolism in an organism or community that the file does not name
Subsystem of SRR9275445.asm1 (Gibbons-Lab/2021_microbiome_course_data), a genome-scale metabolic model of an organism or community that the file does not name. It holds 7 reactions and 13 genes.
The model file names no subsystems; reactions are grouped by the subsystem or pathway that their identifiers have in BiGG, VMH, KEGG or MetaCyc, so a group may be only a fragment of its pathway.

reaction | equation | compartment | EC | gene rule | PMID
UDPACGLP: UDP N acetylglucosamine diphosphorylase | N-Acetyl-D-glucosamine 1-phosphate + H+ + UTP <-> Diphosphate + UDP-N-acetyl-D-galactosamine | cytosol | 2.7.7.23 | k141_48_40 | -
GLNS: Glutamine synthetase | ATP + L-Glutamate + Ammonium -> ADP + L-Glutamine + H+ + Phosphate | cytosol | 6.3.1.2 | k141_42_11 or k141_67_83 | -
GLUN: Glutaminase | L-Glutamine + H2O -> L-Glutamate + Ammonium | cytosol | 1.4.1.13, 1.4.7.1, 3.5.1.2, 3.5.1.38, 4.3.3.6, 6.3.4.2, 6.3.5.2, 6.3.5.4, 6.3.5.5 | k141_16_35 or k141_16_36 or k141_47_4 or k141_54_22 or (k141_67_151 and k141_67_152) | -
GLUDxi: Glutamate dehydrogenase  NAD | L-Glutamate + H2O + Nicotinamide adenine dinucleotide <-> 2-Oxoglutarate + H+ + Nicotinamide adenine dinucleotide - reduced + Ammonium | cytosol | 1.4.1.2, 1.4.1.3, 1.4.1.4 | k141_70_19 | -
GLUDy: Glutamate dehydrogenase (NADP) | L-Glutamate + H2O + Nicotinamide adenine dinucleotide phosphate <-> 2-Oxoglutarate + H+ + Nicotinamide adenine dinucleotide phosphate - reduced + Ammonium | cytosol | 1.4.1.13, 1.4.1.3, 1.4.1.4 | k141_70_19 or (k141_17_10 and k141_54_23) | -
GLUSx: Glutamate synthase  NADH2 | 2-Oxoglutarate + L-Glutamine + H+ + Nicotinamide adenine dinucleotide - reduced -> 2 L-Glutamate + Nicotinamide adenine dinucleotide | cytosol | 1.4.1.14 | k141_34_48 or k141_54_22 or k141_54_23 or (k141_54_22 and k141_54_23) | -
GLUSy: Glutamate synthase (NADPH) | 2-Oxoglutarate + L-Glutamine + H+ + Nicotinamide adenine dinucleotide phosphate - reduced -> 2 L-Glutamate + Nicotinamide adenine dinucleotide phosphate | cytosol | 1.4.1.13 | k141_34_48 or k141_54_22 or k141_54_23 or (k141_17_10 and k141_54_23) or (k141_54_22 and k141_54_23) | -